Streptomycin biosynthesis in Alloalcanivorax dieselolei B5
Subsystem of KBase model GCF_000300005.1, a genome-scale metabolic model of Alloalcanivorax dieselolei B5. It holds 5 reactions and 1 gene.
The model file names no subsystems; reactions are grouped by the subsystem or pathway that their identifiers have in BiGG, VMH, KEGG or MetaCyc, so a group may be only a fragment of its pathway.

- H2O + Inositol 3-phosphate => Phosphate + L-Inositol in the cytosol. 1D-myo-Inositol 3-phosphate phosphohydrolase (EC 3.1.3.25), encoded by B5T_RS18110.
- Glucose-1-phosphate + TTP => PPi + dTDPglucose in the cytosol. dTTP:alpha-D-glucose-1-phosphate thymidylyltransferase (EC 2.7.7.24), no gene assigned.
- dTDPglucose => H2O + dTDP-4-oxo-6-deoxy-D-glucose in the cytosol. dTDPglucose 4,6-hydro-lyase (EC 4.2.1.46), no gene assigned.
- dTDP-4-oxo-6-deoxy-D-glucose => dTDP-4-oxo-L-rhamnose in the cytosol. dTDP-4-dehydro-6-deoxy-D-glucose 3,5-epimerase (EC 5.1.3.13), no gene assigned.
- NADPH + H+ + dTDP-4-oxo-L-rhamnose => NADP + dTDP-rhamnose in the cytosol. dTDP-6-deoxy-L-mannose:NADP+ 4-oxidoreductase (EC 1.1.1.133), no gene assigned.